Central Metabolism in an organism or community that the file does not name
Subsystem of SRR9220570.asm1 (Gibbons-Lab/2021_microbiome_course_data), a genome-scale metabolic model of an organism or community that the file does not name. It holds 3 reactions and 3 genes.
The model file names no subsystems; reactions are grouped by the subsystem or pathway that their identifiers have in BiGG, VMH, KEGG or MetaCyc, so a group may be only a fragment of its pathway.

1. 1,3-propanediol dehydrogenase, EC 1.1.1.202
   3-Hydroxypropanal + H+ + NADH <-> 1,3-Propanediol + NAD+  (cytosol)
   Genes: k141_19_349

2. Fumarate reductase / succinate dehydrogenase (irreversible) (periplasmic, membrane potential dissipating)
   2 H+ [periplasm] + Menaquinone 8 [cytosol] + Succinate [cytosol] -> Fumarate [cytosol] + 2 H+ [cytosol] + Menaquinol 8 [cytosol]
   Genes: k141_29_150

3. Pyruvate,phosphate dikinase., EC 2.7.9.1
   ATP + Phosphate + Pyruvate -> AMP + H+ + Phosphoenolpyruvate + Diphosphate  (cytosol)
   Genes: k141_19_103